Tryptophan metabolism - Brevundimonas sp. DS20
KEGG pathway brd00380
Organism: Brevundimonas sp. DS20 (Prokaryotes > Bacteria > Alphaproteobacteria > Brevundimonas)
The steps and any description are KEGG's general ones. This genome's genes are matched to them by orthology.
Class: Metabolism > Amino acid metabolism

## Reactions
* L-Tryptophan => L-Formylkynurenine. L-Tryptophan + Oxygen <=> L-Formylkynurenine (R00678, EC 1.13.11.11). Catalysed by tryptophan 2,3-dioxygenase: JL11_03835.
* 3-Hydroxyanthranilate => Cinnavalininate. 2 3-Hydroxyanthranilate + 4 Oxygen <=> Cinnavalininate + 2 Superoxide + 2 Hydrogen peroxide + 2 H+ (R02670, EC 1.11.1.21). Catalysed by catalase-peroxidase: JL11_04690.
* (Indol-3-yl)acetamide => Indole-3-acetate. (Indol-3-yl)acetamide + H2O <=> Indole-3-acetate + Ammonia (R03096, EC 3.5.1.4). Catalysed by amidase: JL11_09820.
* 3-Hydroxykynurenamine => 4,8-Dihydroxyquinoline. 3-Hydroxykynurenamine + Oxygen <=> 4,8-Dihydroxyquinoline + Ammonia + Hydrogen peroxide (R04907, EC 1.4.3.4). Catalysed by monoamine oxidase: JL11_00870.
* 2-Oxoadipate => Glutaryl-CoA. 2-Oxoadipate + CoA + NAD+ <=> Glutaryl-CoA + CO2 + NADH + H+ (R01933, EC 1.2.1.-). Catalysed by dihydrolipoyl dehydrogenase: JL11_03025, JL11_03605, JL11_10760, JL11_12155; 2-oxoglutarate dehydrogenase E2 component (dihydrolipoamide succinyltransferase): JL11_02520.
* Crotonoyl-CoA => (S)-3-Hydroxybutanoyl-CoA. (S)-3-Hydroxybutanoyl-CoA <=> Crotonoyl-CoA + H2O (R03026, EC 4.2.1.17). Catalysed by 3-hydroxyacyl-CoA dehydrogenase / enoyl-CoA hydratase / 3-hydroxybutyryl-CoA epimerase: JL11_01280.
* (S)-3-Hydroxybutanoyl-CoA => Acetoacetyl-CoA. (S)-3-Hydroxybutanoyl-CoA + NAD+ <=> Acetoacetyl-CoA + NADH + H+ (R01975, EC 1.1.1.35). Catalysed by 3-hydroxyacyl-CoA dehydrogenase / enoyl-CoA hydratase / 3-hydroxybutyryl-CoA epimerase: JL11_01280.
* Acetoacetyl-CoA => Acetyl-CoA. 2 Acetyl-CoA <=> CoA + Acetoacetyl-CoA (R00238, EC 2.3.1.9). Catalysed by acetyl-CoA C-acetyltransferase: JL11_00550, JL11_01275, JL11_03180.
* 5-Hydroxykynurenamine => 4,6-Dihydroxyquinoline. 5-Hydroxykynurenamine + H2O + Oxygen <=> 4,6-Dihydroxyquinoline + Ammonia + Hydrogen peroxide + H2O (R04908, EC 1.4.3.4). Catalysed by monoamine oxidase: JL11_00870.
* Serotonin => 5-Hydroxyindoleacetaldehyde. Serotonin + H2O + Oxygen <=> 5-Hydroxyindoleacetaldehyde + Ammonia + Hydrogen peroxide (R02908, EC 1.4.3.4). Catalysed by monoamine oxidase: JL11_00870.
* Tryptamine => Indole-3-acetaldehyde. Tryptamine + H2O + Oxygen <=> Indole-3-acetaldehyde + Ammonia + Hydrogen peroxide (R02173, EC 1.4.3.4). Catalysed by monoamine oxidase: JL11_00870.
